# Metabolic pathways - Chlamydia trachomatis C/TW-3 (part 1 of 3)
KEGG pathway ctct01100
Organism: Chlamydia trachomatis C/TW-3 (Prokaryotes > Bacteria > Chlamydiota > Chlamydia)
The steps and any description are KEGG's general ones. This genome's genes are matched to them by orthology.
Class: Pathway map

Fatty acid biosynthesis, elongation (module M00083, complete in this genome):
1) Acetyl-[acyl-carrier protein] + Malonyl-[acyl-carrier protein] <=> Acetoacetyl-[acp]. Acetyl-[acyl-carrier protein] + Malonyl-[acyl-carrier protein] <=> Acetoacetyl-[acp] + CO2 + Acyl-carrier protein (R04355, EC 2.3.1.179). Catalysed by 3-oxoacyl-[acyl-carrier-protein] synthase II: CTW3_04320.
2) Acetoacetyl-[acp] <=> (3R)-3-Hydroxybutanoyl-[acyl-carrier protein]. (3R)-3-Hydroxybutanoyl-[acyl-carrier protein] + NADP+ <=> Acetoacetyl-[acp] + NADPH + H+ (R04533, EC 1.1.1.100). Catalysed by 3-oxoacyl-[acyl-carrier protein] reductase: CTW3_01290.
3) (3R)-3-Hydroxybutanoyl-[acyl-carrier protein] <=> But-2-enoyl-[acyl-carrier protein]. (3R)-3-Hydroxybutanoyl-[acyl-carrier protein] <=> But-2-enoyl-[acyl-carrier protein] + H2O (R04428, EC 4.2.1.59). Catalysed by 3-hydroxyacyl-[acyl-carrier-protein] dehydratase: CTW3_02955.
4) But-2-enoyl-[acyl-carrier protein] <=> Butyryl-[acp]. Butyryl-[acp] + NAD+ <=> But-2-enoyl-[acyl-carrier protein] + NADH + H+ (R04429, EC 1.3.1.9). Catalysed by enoyl-[acyl-carrier protein] reductase I: CTW3_00555. Alternatively: Butyryl-[acp] + NADP+ <=> But-2-enoyl-[acyl-carrier protein] + NADPH + H+ (R04430, EC 1.3.1.10). Catalysed by enoyl-[acyl-carrier protein] reductase I: CTW3_00555.
5) Butyryl-[acp] + Malonyl-[acyl-carrier protein] <=> 3-Oxohexanoyl-[acp]. Butyryl-[acp] + Malonyl-[acyl-carrier protein] <=> 3-Oxohexanoyl-[acp] + CO2 + Acyl-carrier protein (R04952, EC 2.3.1.179). Catalysed by 3-oxoacyl-[acyl-carrier-protein] synthase II: CTW3_04320.
6) 3-Oxohexanoyl-[acp] <=> (3R)-3-Hydroxyhexanoyl-[acyl-carrier protein]. (3R)-3-Hydroxyhexanoyl-[acyl-carrier protein] + NADP+ <=> 3-Oxohexanoyl-[acp] + NADPH + H+ (R04953, EC 1.1.1.100). Catalysed by 3-oxoacyl-[acyl-carrier protein] reductase: CTW3_01290.
7) (3R)-3-Hydroxyhexanoyl-[acyl-carrier protein] <=> trans-Hex-2-enoyl-[acp]. (3R)-3-Hydroxyhexanoyl-[acyl-carrier protein] <=> trans-Hex-2-enoyl-[acp] + H2O (R04954, EC 4.2.1.59). Catalysed by 3-hydroxyacyl-[acyl-carrier-protein] dehydratase: CTW3_02955.
8) trans-Hex-2-enoyl-[acp] <=> Hexanoyl-[acp]. Hexanoyl-[acp] + NAD+ <=> trans-Hex-2-enoyl-[acp] + NADH + H+ (R04955, EC 1.3.1.9). Catalysed by enoyl-[acyl-carrier protein] reductase I: CTW3_00555. Alternatively: Hexanoyl-[acp] + NADP+ <=> trans-Hex-2-enoyl-[acp] + NADPH + H+ (R04956, EC 1.3.1.10). Catalysed by enoyl-[acyl-carrier protein] reductase I: CTW3_00555.
9) Hexanoyl-[acp] + Malonyl-[acyl-carrier protein] <=> 3-Oxooctanoyl-[acp]. Hexanoyl-[acp] + Malonyl-[acyl-carrier protein] <=> 3-Oxooctanoyl-[acp] + CO2 + Acyl-carrier protein (R04957, EC 2.3.1.179). Catalysed by 3-oxoacyl-[acyl-carrier-protein] synthase II: CTW3_04320.
10) 3-Oxooctanoyl-[acp] <=> (3R)-3-Hydroxyoctanoyl-[acyl-carrier protein]. (3R)-3-Hydroxyoctanoyl-[acyl-carrier protein] + NADP+ <=> 3-Oxooctanoyl-[acp] + NADPH + H+ (R04536, EC 1.1.1.100). Catalysed by 3-oxoacyl-[acyl-carrier protein] reductase: CTW3_01290.
11) (3R)-3-Hydroxyoctanoyl-[acyl-carrier protein] <=> trans-Oct-2-enoyl-[acp]. (3R)-3-Hydroxyoctanoyl-[acyl-carrier protein] <=> trans-Oct-2-enoyl-[acp] + H2O (R04537, EC 4.2.1.59). Catalysed by 3-hydroxyacyl-[acyl-carrier-protein] dehydratase: CTW3_02955.
12) trans-Oct-2-enoyl-[acp] <=> Octanoyl-[acp]. Octanoyl-[acp] + NAD+ <=> trans-Oct-2-enoyl-[acp] + NADH + H+ (R04958, EC 1.3.1.9). Catalysed by enoyl-[acyl-carrier protein] reductase I: CTW3_00555. Alternatively: Octanoyl-[acp] + NADP+ <=> trans-Oct-2-enoyl-[acp] + NADPH + H+ (R04959, EC 1.3.1.10). Catalysed by enoyl-[acyl-carrier protein] reductase I: CTW3_00555.
13) Octanoyl-[acp] + Malonyl-[acyl-carrier protein] <=> 3-Oxodecanoyl-[acp]. Octanoyl-[acp] + Malonyl-[acyl-carrier protein] <=> 3-Oxodecanoyl-[acp] + CO2 + Acyl-carrier protein (R04960, EC 2.3.1.179). Catalysed by 3-oxoacyl-[acyl-carrier-protein] synthase II: CTW3_04320.
14) 3-Oxodecanoyl-[acp] <=> (3R)-3-Hydroxydecanoyl-[acyl-carrier protein]. (3R)-3-Hydroxydecanoyl-[acyl-carrier protein] + NADP+ <=> 3-Oxodecanoyl-[acp] + NADPH (R04534, EC 1.1.1.100). Catalysed by 3-oxoacyl-[acyl-carrier protein] reductase: CTW3_01290.
15) (3R)-3-Hydroxydecanoyl-[acyl-carrier protein] <=> trans-Dec-2-enoyl-[acp]. (3R)-3-Hydroxydecanoyl-[acyl-carrier protein] <=> trans-Dec-2-enoyl-[acp] + H2O (R04535, EC 4.2.1.59). Catalysed by 3-hydroxyacyl-[acyl-carrier-protein] dehydratase: CTW3_02955.
16) trans-Dec-2-enoyl-[acp] <=> Decanoyl-[acp]. Decanoyl-[acp] + NAD+ <=> trans-Dec-2-enoyl-[acp] + NADH + H+ (R04961, EC 1.3.1.9). Catalysed by enoyl-[acyl-carrier protein] reductase I: CTW3_00555. Alternatively: Decanoyl-[acp] + NADP+ <=> trans-Dec-2-enoyl-[acp] + NADPH + H+ (R04962, EC 1.3.1.10). Catalysed by enoyl-[acyl-carrier protein] reductase I: CTW3_00555.
17) Decanoyl-[acp] + Malonyl-[acyl-carrier protein] <=> 3-Oxododecanoyl-[acp]. Decanoyl-[acp] + Malonyl-[acyl-carrier protein] <=> 3-Oxododecanoyl-[acp] + CO2 + Acyl-carrier protein (R04963, EC 2.3.1.179). Catalysed by 3-oxoacyl-[acyl-carrier-protein] synthase II: CTW3_04320.
18) 3-Oxododecanoyl-[acp] <=> (3R)-3-Hydroxydodecanoyl-[acyl-carrier protein]. (3R)-3-Hydroxydodecanoyl-[acyl-carrier protein] + NADP+ <=> 3-Oxododecanoyl-[acp] + NADPH + H+ (R04964, EC 1.1.1.100). Catalysed by 3-oxoacyl-[acyl-carrier protein] reductase: CTW3_01290.
19) (3R)-3-Hydroxydodecanoyl-[acyl-carrier protein] <=> trans-Dodec-2-enoyl-[acp]. (3R)-3-Hydroxydodecanoyl-[acyl-carrier protein] <=> trans-Dodec-2-enoyl-[acp] + H2O (R04965, EC 4.2.1.59). Catalysed by 3-hydroxyacyl-[acyl-carrier-protein] dehydratase: CTW3_02955.
20) trans-Dodec-2-enoyl-[acp] <=> Dodecanoyl-[acyl-carrier protein]. Dodecanoyl-[acyl-carrier protein] + NAD+ <=> trans-Dodec-2-enoyl-[acp] + NADH + H+ (R04724, EC 1.3.1.9). Catalysed by enoyl-[acyl-carrier protein] reductase I: CTW3_00555. Alternatively: Dodecanoyl-[acyl-carrier protein] + NADP+ <=> trans-Dodec-2-enoyl-[acp] + NADPH + H+ (R04725, EC 1.3.1.10). Catalysed by enoyl-[acyl-carrier protein] reductase I: CTW3_00555.
21) Dodecanoyl-[acyl-carrier protein] + Malonyl-[acyl-carrier protein] <=> 3-Oxotetradecanoyl-[acp]. Dodecanoyl-[acyl-carrier protein] + Malonyl-[acyl-carrier protein] <=> 3-Oxotetradecanoyl-[acp] + CO2 + Acyl-carrier protein (R04726, EC 2.3.1.179). Catalysed by 3-oxoacyl-[acyl-carrier-protein] synthase II: CTW3_04320.
22) 3-Oxotetradecanoyl-[acp] <=> (3R)-3-Hydroxytetradecanoyl-[acyl-carrier protein]. (3R)-3-Hydroxytetradecanoyl-[acyl-carrier protein] + NADP+ <=> 3-Oxotetradecanoyl-[acp] + NADPH + H+ (R04566, EC 1.1.1.100). Catalysed by 3-oxoacyl-[acyl-carrier protein] reductase: CTW3_01290.
23) (3R)-3-Hydroxytetradecanoyl-[acyl-carrier protein] <=> trans-Tetradec-2-enoyl-[acp]. (3R)-3-Hydroxytetradecanoyl-[acyl-carrier protein] <=> trans-Tetradec-2-enoyl-[acp] + H2O (R04568, EC 4.2.1.59). Catalysed by 3-hydroxyacyl-[acyl-carrier-protein] dehydratase: CTW3_02955.
24) trans-Tetradec-2-enoyl-[acp] <=> Tetradecanoyl-[acp]. Tetradecanoyl-[acp] + NAD+ <=> trans-Tetradec-2-enoyl-[acp] + NADH + H+ (R04966, EC 1.3.1.9). Catalysed by enoyl-[acyl-carrier protein] reductase I: CTW3_00555. Alternatively: Tetradecanoyl-[acp] + NADP+ <=> trans-Tetradec-2-enoyl-[acp] + NADPH + H+ (R04967, EC 1.3.1.10). Catalysed by enoyl-[acyl-carrier protein] reductase I: CTW3_00555.
25) Tetradecanoyl-[acp] + Malonyl-[acyl-carrier protein] <=> 3-Oxohexadecanoyl-[acp]. Tetradecanoyl-[acp] + Malonyl-[acyl-carrier protein] <=> 3-Oxohexadecanoyl-[acp] + CO2 + Acyl-carrier protein (R04968, EC 2.3.1.179). Catalysed by 3-oxoacyl-[acyl-carrier-protein] synthase II: CTW3_04320.
26) 3-Oxohexadecanoyl-[acp] <=> (3R)-3-Hydroxypalmitoyl-[acyl-carrier protein]. (3R)-3-Hydroxypalmitoyl-[acyl-carrier protein] + NADP+ <=> 3-Oxohexadecanoyl-[acp] + NADPH + H+ (R04543, EC 1.1.1.100). Catalysed by 3-oxoacyl-[acyl-carrier protein] reductase: CTW3_01290.
27) (3R)-3-Hydroxypalmitoyl-[acyl-carrier protein] <=> trans-Hexadec-2-enoyl-[acp]. (3R)-3-Hydroxypalmitoyl-[acyl-carrier protein] <=> trans-Hexadec-2-enoyl-[acp] + H2O (R04544, EC 4.2.1.59). Catalysed by 3-hydroxyacyl-[acyl-carrier-protein] dehydratase: CTW3_02955.
28) trans-Hexadec-2-enoyl-[acp] <=> Hexadecanoyl-[acp]. Hexadecanoyl-[acp] + NAD+ <=> trans-Hexadec-2-enoyl-[acp] + NADH + H+ (R04969, EC 1.3.1.9). Catalysed by enoyl-[acyl-carrier protein] reductase I: CTW3_00555. Alternatively: Hexadecanoyl-[acp] + NADP+ <=> trans-Hexadec-2-enoyl-[acp] + NADPH + H+ (R04970, EC 1.3.1.10). Catalysed by enoyl-[acyl-carrier protein] reductase I: CTW3_00555.

Pentose phosphate pathway (Pentose phosphate cycle) (module M00004, complete in this genome):
1) beta-D-Glucose 6-phosphate <=> D-Glucono-1,5-lactone 6-phosphate. beta-D-Glucose 6-phosphate + NADP+ <=> D-Glucono-1,5-lactone 6-phosphate + NADPH + H+ (R02736, EC 1.1.1.363, 1.1.1.49). Catalysed by glucose-6-phosphate 1-dehydrogenase: CTW3_01000. Alternatively: beta-D-Glucose 6-phosphate + NAD+ <=> D-Glucono-1,5-lactone 6-phosphate + NADH + H+ (R10907, EC 1.1.1.363). Catalysed by glucose-6-phosphate 1-dehydrogenase: CTW3_01000.
2) D-Glucono-1,5-lactone 6-phosphate <=> 6-Phospho-D-gluconate. D-Glucono-1,5-lactone 6-phosphate + H2O <=> 6-Phospho-D-gluconate (R02035, EC 3.1.1.31). Catalysed by 6-phosphogluconolactonase: CTW3_01005.
3) 6-Phospho-D-gluconate <=> D-Ribulose 5-phosphate. 6-Phospho-D-gluconate + NADP+ <=> D-Ribulose 5-phosphate + CO2 + NADPH + H+ (R01528, EC 1.1.1.44). Catalysed by 6-phosphogluconate dehydrogenase: CTW3_00345. Alternatively: 6-Phospho-D-gluconate + NAD+ <=> D-Ribulose 5-phosphate + CO2 + NADH + H+ (R10221, EC 1.1.1.343). Catalysed by 6-phosphogluconate dehydrogenase: CTW3_00345.
4) D-Ribulose 5-phosphate <=> D-Xylulose 5-phosphate (R01529, EC 5.1.3.1). Catalysed by ribulose-phosphate 3-epimerase: CTW3_00645.
5) From the product of step 3: D-Ribulose 5-phosphate <=> D-Ribose 5-phosphate. D-Ribose 5-phosphate <=> D-Ribulose 5-phosphate (R01056, EC 5.3.1.6). Catalysed by ribose 5-phosphate isomerase A: CTW3_01150.
6) D-Ribose 5-phosphate + D-Xylulose 5-phosphate <=> Sedoheptulose 7-phosphate + D-Glyceraldehyde 3-phosphate. Sedoheptulose 7-phosphate + D-Glyceraldehyde 3-phosphate <=> D-Ribose 5-phosphate + D-Xylulose 5-phosphate (R01641, EC 2.2.1.1). Catalysed by transketolase: CTW3_04210.
7) Sedoheptulose 7-phosphate + D-Glyceraldehyde 3-phosphate <=> D-Erythrose 4-phosphate + D-Fructose 6-phosphate (R08575, EC 2.2.1.2). Catalysed by transaldolase: CTW3_01685.
8) D-Erythrose 4-phosphate + D-Xylulose 5-phosphate <=> D-Fructose 6-phosphate + D-Glyceraldehyde 3-phosphate. D-Fructose 6-phosphate + D-Glyceraldehyde 3-phosphate <=> D-Erythrose 4-phosphate + D-Xylulose 5-phosphate (R01067, EC 2.2.1.1). Catalysed by transketolase: CTW3_04210.
9) D-Fructose 6-phosphate <=> alpha-D-Glucose 6-phosphate. alpha-D-Glucose 6-phosphate <=> D-Fructose 6-phosphate (R13199, EC 5.3.1.9). Catalysed by glucose-6-phosphate isomerase: pgi (CTW3_02060).
10) alpha-D-Glucose 6-phosphate <=> beta-D-Glucose 6-phosphate (R02739, EC 5.3.1.9). Catalysed by glucose-6-phosphate isomerase: pgi.

Heme biosynthesis, plants and bacteria, glutamate => heme (module M00121, complete in this genome):
1) L-Glutamate <=> L-Glutamyl-tRNA(Glu). tRNA(Glu) + L-Glutamate + ATP <=> L-Glutamyl-tRNA(Glu) + Diphosphate + AMP (R05578, EC 6.1.1.17). Catalysed by glutamyl-tRNA synthetase: CTW3_02450.
2) L-Glutamyl-tRNA(Glu) <=> (S)-4-Amino-5-oxopentanoate. L-Glutamyl-tRNA(Glu) + NADPH + H+ <=> (S)-4-Amino-5-oxopentanoate + tRNA(Glu) + NADP+ (R04109, EC 1.2.1.70). Catalysed by glutamyl-tRNA reductase: CTW3_03665.
3) (S)-4-Amino-5-oxopentanoate <=> 5-Aminolevulinate. 5-Aminolevulinate <=> (S)-4-Amino-5-oxopentanoate (R02272, EC 5.4.3.8). Catalysed by glutamate-1-semialdehyde 2,1-aminomutase: CTW3_01135.
4) 5-Aminolevulinate <=> Porphobilinogen. 2 5-Aminolevulinate <=> Porphobilinogen + 2 H2O (R00036, EC 4.2.1.24). Catalysed by porphobilinogen synthase: CTW3_03495.
5) Porphobilinogen <=> Hydroxymethylbilane. 4 Porphobilinogen + H2O <=> Hydroxymethylbilane + 4 Ammonia (R00084, EC 2.5.1.61). Catalysed by hydroxymethylbilane synthase: CTW3_01615.
6) Hydroxymethylbilane <=> Uroporphyrinogen III. Hydroxymethylbilane <=> Uroporphyrinogen III + H2O (R03165, EC 4.2.1.75). Catalysed by uroporphyrinogen-III synthase: CTW3_02380.
7) Uroporphyrinogen III <=> Coproporphyrinogen III. Uroporphyrinogen III <=> Coproporphyrinogen III + 4 CO2 (R03197, EC 4.1.1.37). Catalysed by uroporphyrinogen decarboxylase: CTW3_04175.
8) Coproporphyrinogen III <=> Protoporphyrinogen IX. Coproporphyrinogen III + 2 S-Adenosyl-L-methionine <=> Protoporphyrinogen IX + 2 CO2 + 2 L-Methionine + 2 5'-Deoxyadenosine (R06895, EC 1.3.98.3). Catalysed by oxygen-independent coproporphyrinogen III oxidase: CTW3_04170.
9) Protoporphyrinogen IX <=> Protoporphyrin. Protoporphyrinogen IX + 3 Oxygen <=> Protoporphyrin + 3 Hydrogen peroxide (R03222, EC 1.3.3.4). Catalysed by protoporphyrinogen/coproporphyrinogen III oxidase: CTW3_04165.
10) Protoporphyrin <=> Heme. Protoporphyrin + Fe2+ <=> Heme + 2 H+ (R00310, EC 4.98.1.1). Catalysed by protoporphyrin/coproporphyrin ferrochelatase: CTW3_02700.

Tetrahydrofolate biosynthesis, mediated by ribA and trpF, GTP => THF (module M00840, complete in this genome):
1) GTP <=> 2,5-Diamino-6-(5-phospho-D-ribosylamino)pyrimidin-4(3H)-one. GTP + 4 H2O <=> Formate + 2,5-Diamino-6-(5-phospho-D-ribosylamino)pyrimidin-4(3H)-one + 2 Orthophosphate (R00425, EC 3.5.4.25). Catalysed by 3,4-dihydroxy 2-butanone 4-phosphate synthase / GTP cyclohydrolase II: CTW3_04070.
2) 2,5-Diamino-6-(5-phospho-D-ribosylamino)pyrimidin-4(3H)-one <=> Dihydroneopterin phosphate. 2,5-Diamino-6-(5-phospho-D-ribosylamino)pyrimidin-4(3H)-one <=> Dihydroneopterin phosphate + H2O (R11072, EC 4.2.1.160). Catalysed by 2,5-diamino-6-(5-phospho-D-ribosylamino)pyrimidin-4(3H)-one isomerase/dehydratase: CTW3_01780.
3) Dihydroneopterin phosphate <=> 7,8-Dihydroneopterin. Reaction R04621. No gene is listed for this step.
4) 7,8-Dihydroneopterin <=> 6-(Hydroxymethyl)-7,8-dihydropterin. 7,8-Dihydroneopterin <=> Glycolaldehyde + 6-(Hydroxymethyl)-7,8-dihydropterin (R03504, EC 4.1.2.25). Catalysed by 7,8-dihydroneopterin aldolase/epimerase/oxygenase: CTW3_03385.
5) 6-(Hydroxymethyl)-7,8-dihydropterin <=> 6-Hydroxymethyl-7,8-dihydropterin diphosphate. ATP + 6-(Hydroxymethyl)-7,8-dihydropterin <=> AMP + 6-Hydroxymethyl-7,8-dihydropterin diphosphate (R03503, EC 2.7.6.3). Catalysed by 2-amino-4-hydroxy-6-hydroxymethyldihydropteridine diphosphokinase / dihydropteroate synthase: CTW3_03380.
6) From the product of step 4: 6-(Hydroxymethyl)-7,8-dihydropterin <=> Dihydropteroate. 6-(Hydroxymethyl)-7,8-dihydropterin + 4-Aminobenzoate <=> Dihydropteroate + H2O (R03066, EC 2.5.1.15). Catalysed by 2-amino-4-hydroxy-6-hydroxymethyldihydropteridine diphosphokinase / dihydropteroate synthase: CTW3_03380.
7) From the product of step 5: 6-Hydroxymethyl-7,8-dihydropterin diphosphate <=> Dihydropteroate. 6-Hydroxymethyl-7,8-dihydropterin diphosphate + 4-Aminobenzoate <=> Diphosphate + Dihydropteroate (R03067, EC 2.5.1.15). Catalysed by 2-amino-4-hydroxy-6-hydroxymethyldihydropteridine diphosphokinase / dihydropteroate synthase: CTW3_03380.
8) Dihydropteroate <=> Dihydrofolate. ATP + Dihydropteroate + L-Glutamate <=> ADP + Orthophosphate + Dihydrofolate (R02237, EC 6.3.2.12, 6.3.2.17). Catalysed by dihydrofolate synthase / folylpolyglutamate synthase: CTW3_03370.
9) Dihydrofolate <=> Tetrahydrofolate. Tetrahydrofolate + NAD+ <=> Dihydrofolate + NADH + H+ (R00936, EC 1.5.1.3). Catalysed by dihydrofolate reductase: CTW3_03375. Alternatively: Tetrahydrofolate + NADP+ <=> Dihydrofolate + NADPH + H+ (R00939, EC 1.5.1.3). Catalysed by dihydrofolate reductase: CTW3_03375.

Deoxyribonucleotide biosynthesis, ADP/GDP/CDP/UDP => dATP/dGTP/dCTP/dUTP (module M00053, complete in this genome):
1) ADP <=> dADP. dADP + Thioredoxin disulfide + H2O <=> Thioredoxin + ADP (R02017, EC 1.17.4.1). Catalysed by ribonucleoside-diphosphate reductase alpha chain: CTW3_04645; ribonucleoside-diphosphate reductase beta chain: CTW3_04650.
2) dADP <=> dATP. ATP + dADP <=> ADP + dATP (R01137, EC 2.7.4.6). Catalysed by nucleoside-diphosphate kinase: ndk (CTW3_02790).
3) New starting compound: GDP <=> dGDP. dGDP + Thioredoxin disulfide + H2O <=> GDP + Thioredoxin (R02019, EC 1.17.4.1). Catalysed by ribonucleoside-diphosphate reductase alpha chain: CTW3_04645; ribonucleoside-diphosphate reductase beta chain: CTW3_04650.
4) dGDP <=> dGTP. ATP + dGDP <=> ADP + dGTP (R01857, EC 2.7.4.6). Catalysed by nucleoside-diphosphate kinase: ndk.
5) New starting compound: CDP <=> dCDP. dCDP + Thioredoxin disulfide + H2O <=> Thioredoxin + CDP (R02024, EC 1.17.4.1). Catalysed by ribonucleoside-diphosphate reductase alpha chain: CTW3_04645; ribonucleoside-diphosphate reductase beta chain: CTW3_04650.
6) dCDP <=> dCTP. ATP + dCDP <=> ADP + dCTP (R02326, EC 2.7.4.6). Catalysed by nucleoside-diphosphate kinase: ndk.
7) New starting compound: UDP <=> dUDP. dUDP + Thioredoxin disulfide + H2O <=> Thioredoxin + UDP (R02018, EC 1.17.4.1). Catalysed by ribonucleoside-diphosphate reductase alpha chain: CTW3_04645; ribonucleoside-diphosphate reductase beta chain: CTW3_04650.
8) dUDP <=> dUTP. ATP + dUDP <=> ADP + dUTP (R02331, EC 2.7.4.6). Catalysed by nucleoside-diphosphate kinase: ndk.

Shikimate pathway, phosphoenolpyruvate + erythrose-4P => chorismate (module M00022, complete in this genome):
1) Phosphoenolpyruvate + D-Erythrose 4-phosphate <=> 2-Dehydro-3-deoxy-D-arabino-heptonate 7-phosphate. Phosphoenolpyruvate + D-Erythrose 4-phosphate + H2O <=> 2-Dehydro-3-deoxy-D-arabino-heptonate 7-phosphate + Orthophosphate (R01826, EC 2.5.1.54). Catalysed by 3-deoxy-7-phosphoheptulonate synthase: CTW3_02085.
2) 2-Dehydro-3-deoxy-D-arabino-heptonate 7-phosphate <=> 3-Dehydroquinate. 2-Dehydro-3-deoxy-D-arabino-heptonate 7-phosphate <=> 3-Dehydroquinate + Orthophosphate (R03083, EC 4.2.3.4). Catalysed by 3-dehydroquinate synthase: CTW3_02020.
3) 3-Dehydroquinate <=> 3-Dehydroshikimate. 3-Dehydroquinate <=> 3-Dehydroshikimate + H2O (R03084, EC 4.2.1.10). Catalysed by 3-dehydroquinate dehydratase / shikimate dehydrogenase: CTW3_02025.
4) 3-Dehydroshikimate <=> Shikimate. Shikimate + NADP+ <=> 3-Dehydroshikimate + NADPH + H+ (R02413, EC 1.1.1.25). Catalysed by 3-dehydroquinate dehydratase / shikimate dehydrogenase: CTW3_02025.
5) Shikimate <=> Shikimate 3-phosphate. ATP + Shikimate <=> ADP + Shikimate 3-phosphate (R02412, EC 2.7.1.71). Catalysed by shikimate kinase: CTW3_02010.
6) Shikimate 3-phosphate <=> 5-O-(1-Carboxyvinyl)-3-phosphoshikimate. Phosphoenolpyruvate + Shikimate 3-phosphate <=> Orthophosphate + 5-O-(1-Carboxyvinyl)-3-phosphoshikimate (R03460, EC 2.5.1.19). Catalysed by 3-phosphoshikimate 1-carboxyvinyltransferase: CTW3_02005.
7) 5-O-(1-Carboxyvinyl)-3-phosphoshikimate <=> Chorismate. 5-O-(1-Carboxyvinyl)-3-phosphoshikimate <=> Chorismate + Orthophosphate (R01714, EC 4.2.3.5). Catalysed by chorismate synthase: CTW3_02015.

UDP-MurNAc biosynthesis, Fru-6P => UDP-MurNAc (module M00995, complete in this genome):
1) D-Fructose 6-phosphate <=> D-Glucosamine 6-phosphate. L-Glutamine + D-Fructose 6-phosphate <=> L-Glutamate + D-Glucosamine 6-phosphate (R00768, EC 2.6.1.16). Catalysed by glutamine---fructose-6-phosphate transaminase (isomerizing): CTW3_04585.
2) D-Glucosamine 6-phosphate <=> alpha-D-Glucosamine 1-phosphate. alpha-D-Glucosamine 1-phosphate <=> D-Glucosamine 6-phosphate (R02060, EC 5.4.2.10). Catalysed by phosphoglucosamine mutase: glmM (CTW3_04580).
3) alpha-D-Glucosamine 1-phosphate <=> N-Acetyl-alpha-D-glucosamine 1-phosphate. Acetyl-CoA + alpha-D-Glucosamine 1-phosphate <=> CoA + N-Acetyl-alpha-D-glucosamine 1-phosphate (R05332, EC 2.3.1.157). Catalysed by bifunctional UDP-N-acetylglucosamine pyrophosphorylase / glucosamine-1-phosphate N-acetyltransferase: CTW3_03465.
4) N-Acetyl-alpha-D-glucosamine 1-phosphate <=> UDP-N-acetyl-alpha-D-glucosamine. UTP + N-Acetyl-alpha-D-glucosamine 1-phosphate <=> Diphosphate + UDP-N-acetyl-alpha-D-glucosamine (R00416, EC 2.7.7.23). Catalysed by UDP-N-acetylglucosamine/UDP-N-acetylgalactosamine diphosphorylase: CTW3_03990; bifunctional UDP-N-acetylglucosamine pyrophosphorylase / glucosamine-1-phosphate N-acetyltransferase: CTW3_03465.
5) UDP-N-acetyl-alpha-D-glucosamine <=> UDP-N-acetyl-3-(1-carboxyvinyl)-D-glucosamine. Phosphoenolpyruvate + UDP-N-acetyl-alpha-D-glucosamine <=> UDP-N-acetyl-3-(1-carboxyvinyl)-D-glucosamine + Orthophosphate (R00660, EC 2.5.1.7). Catalysed by UDP-N-acetylglucosamine 1-carboxyvinyltransferase: CTW3_02515.
6) UDP-N-acetyl-3-(1-carboxyvinyl)-D-glucosamine <=> UDP-N-acetylmuramate. UDP-N-acetylmuramate + NAD+ <=> UDP-N-acetyl-3-(1-carboxyvinyl)-D-glucosamine + NADH + H+ (R03191, EC 1.3.1.98). Catalysed by UDP-N-acetylmuramate dehydrogenase: CTW3_04670. Alternatively: UDP-N-acetylmuramate + NADP+ <=> UDP-N-acetyl-3-(1-carboxyvinyl)-D-glucosamine + NADPH + H+ (R03192, EC 1.3.1.98). Catalysed by UDP-N-acetylmuramate dehydrogenase: CTW3_04670.

Glycolysis, core module involving three-carbon compounds (module M00002, complete in this genome):
1) Glycerone phosphate <=> D-Glyceraldehyde 3-phosphate. D-Glyceraldehyde 3-phosphate <=> Glycerone phosphate (R01015, EC 5.3.1.1). Catalysed by triosephosphate isomerase (TIM): CTW3_01785.
2) D-Glyceraldehyde 3-phosphate <=> 3-Phospho-D-glyceroyl phosphate. D-Glyceraldehyde 3-phosphate + Orthophosphate + NAD+ <=> 3-Phospho-D-glyceroyl phosphate + NADH + H+ (R01061, EC 1.2.1.12). Catalysed by glyceraldehyde 3-phosphate dehydrogenase (phosphorylating): CTW3_02820.
3) 3-Phospho-D-glyceroyl phosphate <=> 3-Phospho-D-glycerate. ATP + 3-Phospho-D-glycerate <=> ADP + 3-Phospho-D-glyceroyl phosphate (R01512, EC 2.7.2.3). Catalysed by phosphoglycerate kinase: pgk (CTW3_03870).
4) 3-Phospho-D-glycerate <=> 2-Phospho-D-glycerate. 2-Phospho-D-glycerate <=> 3-Phospho-D-glycerate (R01518, EC 5.4.2.11). Catalysed by 2,3-bisphosphoglycerate-dependent phosphoglycerate mutase: CTW3_04025.
5) 2-Phospho-D-glycerate <=> Phosphoenolpyruvate. 2-Phospho-D-glycerate <=> Phosphoenolpyruvate + H2O (R00658, EC 4.2.1.11). Catalysed by enolase 1/2/3: CTW3_03240.
6) Phosphoenolpyruvate <=> Pyruvate. ATP + Pyruvate <=> ADP + Phosphoenolpyruvate (R00200, EC 2.7.1.40). Catalysed by pyruvate kinase: CTW3_01810.

Pyrimidine ribonucleotide biosynthesis, UMP => UDP/UTP,CDP/CTP (module M00052, complete in this genome):
1) UMP <=> UDP. ATP + UMP <=> ADP + UDP (R00158, EC 2.7.4.22). Catalysed by uridylate kinase: CTW3_03775.
2) UDP <=> UTP. ATP + UDP <=> ADP + UTP (R00156, EC 2.7.4.6). Catalysed by nucleoside-diphosphate kinase: ndk.
3) UTP <=> CTP. ATP + UTP + Ammonia <=> ADP + Orthophosphate + CTP (R00571, EC 6.3.4.2). Catalysed by CTP synthase: pyrG (CTW3_00990). Alternatively: ATP + UTP + L-Glutamine + H2O <=> ADP + Orthophosphate + CTP + L-Glutamate (R00573, EC 6.3.4.2). Catalysed by CTP synthase: pyrG.
4) CTP <=> CDP. ATP + CDP <=> ADP + CTP (R00570, EC 2.7.4.6). Catalysed by nucleoside-diphosphate kinase: ndk.

Fatty acid biosynthesis, initiation (module M00082, complete in this genome):
1) Acetyl-CoA <=> Malonyl-CoA. ATP + Acetyl-CoA + HCO3- <=> ADP + Orthophosphate + Malonyl-CoA (R00742, EC 6.4.1.2). Catalysed by acetyl-CoA carboxylase, biotin carboxylase subunit: CTW3_00660; acetyl-CoA carboxylase carboxyl transferase subunit alpha: CTW3_01435; acetyl-CoA carboxylase carboxyl transferase subunit beta: CTW3_01585; acetyl-CoA carboxylase biotin carboxyl carrier protein: CTW3_00655.
2) Malonyl-CoA <=> Malonyl-[acyl-carrier protein]. Malonyl-CoA + Acyl-carrier protein <=> CoA + Malonyl-[acyl-carrier protein] (R01626, EC 2.3.1.39). Catalysed by [acyl-carrier-protein] S-malonyltransferase: CTW3_01295.
3) From the substrate of step 1: Acetyl-CoA <=> Acetyl-[acyl-carrier protein]. Reaction R01624. No gene is listed for this step.
4) Acetyl-[acyl-carrier protein] + Malonyl-[acyl-carrier protein] <=> Acetoacetyl-[acp]. Reaction R04355 (CTW3_04320), as in step 1 of module M00083.
- Alternative to steps 3-4: Acetyl-CoA + Malonyl-[acyl-carrier protein] <=> Acetoacetyl-[acp]. Acetyl-CoA + Malonyl-[acyl-carrier protein] <=> Acetoacetyl-[acp] + CoA + CO2 (R10707, EC 2.3.1.180). Catalysed by 3-oxoacyl-[acyl-carrier-protein] synthase III: CTW3_01300.

Phosphatidylethanolamine (PE) biosynthesis, PA => PS => PE (module M00093, complete in this genome):
1) Phosphatidate <=> CDP-diacylglycerol. CTP + Phosphatidate <=> Diphosphate + CDP-diacylglycerol (R01799, EC 2.7.7.41). Catalysed by phosphatidate cytidylyltransferase: CTW3_02495.
2) CDP-diacylglycerol <=> Phosphatidylserine. CDP-diacylglycerol + L-Serine <=> CMP + Phosphatidylserine (R01800, EC 2.7.8.8). Catalysed by CDP-diacylglycerol---serine O-phosphatidyltransferase: CTW3_04640.
3) Phosphatidylserine <=> Phosphatidylethanolamine. Phosphatidylserine <=> Phosphatidylethanolamine + CO2 (R02055, EC 4.1.1.65). Catalysed by phosphatidylserine decarboxylase: CTW3_03900.

Glycogen biosynthesis, glucose-1P => glycogen/starch (module M00854, complete in this genome):
1) D-Glucose 1-phosphate <=> UDP-glucose. Reaction R00289. No gene is listed for this step.
2) UDP-glucose <=> Amylose. Reaction R00292. No gene is listed for this step.
3) From the substrate of step 1: D-Glucose 1-phosphate <=> ADP-glucose. ATP + D-Glucose 1-phosphate <=> Diphosphate + ADP-glucose (R00948, EC 2.7.7.27). Catalysed by glucose-1-phosphate adenylyltransferase: CTW3_02720.
4) ADP-glucose <=> Amylose. ADP-glucose + Amylose <=> ADP + Amylose (R02421, EC 2.4.1.21). Catalysed by starch synthase: CTW3_04475.
5) Amylose <=> Starch (R02110, EC 2.4.1.18). Catalysed by 1,4-alpha-glucan branching enzyme: CTW3_04885.

Reductive pentose phosphate cycle (Calvin cycle) (module M00165, partly present):
1) CO2 + D-Ribulose 1,5-bisphosphate <=> 3-Phospho-D-glycerate. Reaction R00024. No gene is listed for this step.
2) 3-Phospho-D-glycerate <=> 3-Phospho-D-glyceroyl phosphate. Reaction R01512 (pgk), as in step 3 of module M00002.
3) 3-Phospho-D-glyceroyl phosphate <=> D-Glyceraldehyde 3-phosphate. Reaction R01061 (CTW3_02820), as in step 2 of module M00002.
4) D-Glyceraldehyde 3-phosphate <=> Glycerone phosphate. Reaction R01015 (CTW3_01785), as in step 1 of module M00002.
5) D-Glyceraldehyde 3-phosphate + Glycerone phosphate <=> D-Fructose 1,6-bisphosphate. D-Fructose 1,6-bisphosphate <=> Glycerone phosphate + D-Glyceraldehyde 3-phosphate (R01068, EC 4.1.2.13). Catalysed by fructose-bisphosphate aldolase, class I: CTW3_01160.
6) D-Fructose 1,6-bisphosphate <=> D-Fructose 6-phosphate. Reaction R00762. No gene is listed for this step.
7) D-Fructose 6-phosphate + D-Glyceraldehyde 3-phosphate <=> D-Erythrose 4-phosphate + D-Xylulose 5-phosphate. Reaction R01067 (CTW3_04210), as in step 8 of module M00004.
8) D-Erythrose 4-phosphate + Glycerone phosphate <=> Sedoheptulose 1,7-bisphosphate. Sedoheptulose 1,7-bisphosphate <=> Glycerone phosphate + D-Erythrose 4-phosphate (R01829, EC 4.1.2.13). Catalysed by fructose-bisphosphate aldolase, class I: CTW3_01160.
9) From the product of step 7: D-Erythrose 4-phosphate + D-Fructose 6-phosphate <=> Sedoheptulose 7-phosphate + D-Glyceraldehyde 3-phosphate. Reaction R08575 (CTW3_01685), as in step 7 of module M00004.
10) From the product of step 8: Sedoheptulose 1,7-bisphosphate <=> Sedoheptulose 7-phosphate. Reaction R01845. No gene is listed for this step.
11) Sedoheptulose 7-phosphate + D-Glyceraldehyde 3-phosphate <=> D-Ribose 5-phosphate + D-Xylulose 5-phosphate. Reaction R01641 (CTW3_04210), as in step 6 of module M00004.
12) D-Ribose 5-phosphate <=> D-Ribulose 5-phosphate. Reaction R01056 (CTW3_01150), as in step 5 of module M00004.
13) From the product of step 11: D-Xylulose 5-phosphate <=> D-Ribulose 5-phosphate. Reaction R01529 (CTW3_00645), as in step 4 of module M00004.
14) D-Ribulose 5-phosphate <=> D-Ribulose 1,5-bisphosphate. Reaction R01523. No gene is listed for this step.

Riboflavin biosynthesis, plants and bacteria, GTP => riboflavin/FMN/FAD (module M00125, partly present):
1) GTP <=> 2,5-Diamino-6-(5-phospho-D-ribosylamino)pyrimidin-4(3H)-one. Reaction R00425 (CTW3_04070), as in step 1 of module M00840.
2) 2,5-Diamino-6-(5-phospho-D-ribosylamino)pyrimidin-4(3H)-one <=> 5-Amino-6-(5'-phosphoribosylamino)uracil. 2,5-Diamino-6-(5-phospho-D-ribosylamino)pyrimidin-4(3H)-one + H2O <=> 5-Amino-6-(5'-phosphoribosylamino)uracil + Ammonia (R03459, EC 3.5.4.26). Catalysed by diaminohydroxyphosphoribosylaminopyrimidine deaminase / 5-amino-6-(5-phosphoribosylamino)uracil reductase: CTW3_04065.
3) 5-Amino-6-(5'-phosphoribosylamino)uracil <=> 5-Amino-6-(5'-phospho-D-ribitylamino)uracil. 5-Amino-6-(5'-phospho-D-ribitylamino)uracil + NADP+ <=> 5-Amino-6-(5'-phosphoribosylamino)uracil + NADPH + H+ (R03458, EC 1.1.1.193). Catalysed by diaminohydroxyphosphoribosylaminopyrimidine deaminase / 5-amino-6-(5-phosphoribosylamino)uracil reductase: CTW3_04065.
